Path2Models BMID000000140335: Glycerophospholipid metabolism
Organism: Prochlorococcus marinus (strain SARG / CCMP1375 / SS120)
7 reactions and 6 genes.
The model assigns no subsystems; reactions are grouped by the KEGG pathway of their KEGG reaction, so a group may be only a fragment of its pathway. Arrows are two-way because the pipeline did not curate directions.

- H(+) + CMP + 3-(3-sn-phosphatidyl)-sn-glycerol 1-phosphate ⇌ a CDP-diacylglycerol + sn-glycerol 3-phosphate(2-) in the intracellular. CDP-diacylglycerol:sn-glycerol-3-phosphate 3-phosphatidyltransferase (EC 2.7.8.5), encoded by Pro0874. KEGG R01801.
- H(+) + diphosphate(3-) + a CDP-diacylglycerol ⇌ H(+) + a 1,2-diacylglycerol-3-phosphate + CTP(3-) in the intracellular. CTP:phosphatidate cytidyltransferase (EC 2.7.7.41), encoded by Pro1111. KEGG R01799.
- a 1,2-diacylglycerol-3-phosphate + CoA ⇌ 1-acyl-sn-glycerol 3-phosphate + acyl-CoA in the intracellular. acyl-CoA:1-acyl-sn-glycerol-3-phosphate 2-O-acyltransferase (EC 2.3.1.51), encoded by Pro0160. KEGG R02241.
- CoA + 1-acyl-sn-glycerol 3-phosphate ⇌ acyl-CoA + sn-glycerol 3-phosphate(2-) in the intracellular. acyl-CoA:sn-glycerol-3-phosphate 1-O-acyltransferase (EC 2.3.1.15), encoded by Pro0157 or Pro1408. KEGG R00851.
- H(+) + a 1,2-diacylglycerol-3-phosphate + ADP ⇌ ATP + 1,2-diacyl-sn-glycerol in the intracellular. ATP:1,2-diacylglycerol 3-phosphotransferase (EC 2.7.1.107), encoded by Pro0208. KEGG R02240.
- 1,2-diacyl-sn-glycerol + phosphate ⇌ a 1,2-diacylglycerol-3-phosphate + H2O in the intracellular. 1,2-diacyl-sn-glycerol 3-phosphate phosphohydrolase (EC 3.1.3.4, 3.1.3.81), encoded by Pro0208. KEGG R02239.
- H(+) + a 1,2-diacylglycerol-3-phosphate + CDP ⇌ 1,2-diacyl-sn-glycerol + CTP(3-) in the intracellular. CTP:1,2-diacyl-sn-glycerol 3-phosphotransferase (EC 2.7.1.174), encoded by Pro0208. KEGG R09944.

Genes: Pro0160, Pro0157, Pro1408, Pro0208, Pro1111, Pro0874